# Cardiolipin Biosynthesis CL(16:1(9Z)/18:0/20:3(11Z,14Z,17Z)/20:3(11Z,14Z,17Z)) (SMP0209946)

Organism: Homo sapiens
Category: Metabolite Pathway / Metabolic

## Description
Cardiolipin (CL) is an important component of the inner mitochondrial membrane where it constitutes about 20% of the total lipid composition. It is essential for the optimal function of numerous enzymes that are involved in mitochondrial energy metabolism (Wikipedia). Cardiolipin biosynthesis occurs mainly in the mitochondria, but there also exists an alternative synthesis route for CDP-diacylglycerol that takes place in the endoplasmic reticulum. This second route may supplement this pathway. All membrane-localized enzymes are coloured dark green in the image. First, dihydroxyacetone phosphate (or glycerone phosphate) from glycolysis is used by the cytosolic enzyme glycerol-3-phosphate dehydrogenase [NAD(+)] to synthesize sn-glycerol 3-phosphate. Second, the mitochondrial outer membrane enzyme glycerol-3-phosphate acyltransferase esterifies an acyl-group to the sn-1 position of sn-glycerol 3-phosphate to form 1-acyl-sn-glycerol 3-phosphate (lysophosphatidic acid or LPA). Third, the enzyme 1-acyl-sn-glycerol-3-phosphate acyltransferase converts LPA into phosphatidic acid (PA or 1,2-diacyl-sn-glycerol 3-phosphate) by esterifying an acyl-group to the sn-2 position of the glycerol backbone. PA is then transferred to the inner mitochondrial membrane to continue cardiolipin synthesis. Fourth, magnesium-dependent phosphatidate cytidylyltransferase catalyzes the conversion of PA into CDP-diacylglycerol. Fifth, CDP-diacylglycerol--glycerol-3-phosphate 3-phosphatidyltransferase synthesizes phosphatidylglycerophosphate (PGP). Sixth, phosphatidylglycerophosphatase and protein-tyrosine phosphatase dephosphorylates PGP to form phosphatidylglycerol (PG). Last, cardiolipin synthase catalyzes the synthesis of cardiolipin by transferring a phosphatidyl group from a second CDP-diacylglycerol to PG. It requires a divalent metal cation cofactor.

## References
PMID 16678169, PMID 21173190, PMID 22409430, PMID 18238778, PMID 16460752, PMID 24549054, PMID 7772607, PMID 14702039, PMID 17974005